EMBL GEMs Staphylococcus arlettae CVD059: Reactions with no subsystem
Organism: Staphylococcus arlettae CVD059
6 reactions and 4 genes.

- O-Acetyl-L-serine + Thiosulfate → Acetate + S-Sulfo-L-cysteine in the cytosol. CYSS2 (EC 2.5.1.47), encoded by WP_002510741.1.
- Reduced FMN + NADP+ → FMN + H+ + NADPH in the cytosol. NAD(P)H-flavin oxidoreductase (EC 1.5.1.39), encoded by MUA37_RS11200 [WP_002509527_1].
- Acetoacetyl-CoA + Acetyl-CoA + H2O → CoA + H+ + Hydroxymethylglutaryl CoA in the cytosol. Hydroxymethylglutaryl CoA synthase (ir) (EC 2.3.3.10), encoded by MUA37_RS02020 [WP_002509706_1].
- 2 H+ + 2 NADPH + Hydroxymethylglutaryl CoA → CoA + 2 NADP+ + R Mevalonate in the cytosol. Hydroxymethylglutaryl CoA reductase (ir) (EC 1.1.1.34), no gene assigned.
- (S)-2-Acetolactate + H+ + NADPH → (R)-2,3-Dihydroxy-3-methylbutanoate + NADP+ in the cytosol. Acetohydroxy acid isomeroreductase (EC 1.1.1.86), encoded by ilvC [WP_002509098_1].
- 0.000215957 10-Formyltetrahydrofolate + 0.497466 L-Alanine + 0.000215957 S-Adenosyl-L-methionine + 0.286451 L-Arginine + 0.233442 L-Asparagine + 0.233442 L-Aspartate + 52.4155 ATP + 0.00504062 Calcium + 0.00504062 Chloride + 0.000557809 CoA + 9.68419e-05 Co2+ + 0.129292 CTP + 0.000686609 Cu2+ + 0.0886878 L-Cysteine + 0.0253397 DATP + 0.0261638 DCTP + 0.0261638 DGTP + 0.0253397 DTTP + 0.000215957 FAD + 0.00650293 Fe2+ + 0.00756142 Fe3+ + 0.254849 L-Glutamine + 0.254849 L-Glutamate + 0.59329 Glycine + 0.208303 GTP + 47.0666 H2O + 0.0917461 L-Histidine + 0.281354 L-Isoleucine + 0.189029 Potassium + 0.436303 L-Leucine + 0.332324 L-Lysine + 0.148832 L-Methionine + 0.00840103 Magnesium + 0.000215957 5,10-Methylenetetrahydrofolate + 0.000669178 Mn2+ + 9.68419e-05 Menaquinol 8 + 0.00177318 NAD+ + 0.000432883 NADP+ + 0.179414 L-Phenylalanine + 0.214074 L-Proline + 0.000215957 Pyridoxal 5'-phosphate + 0.000215957 Riboflavin + 0.208977 L-Serine + 0.004201 Sulfate + 0.000215957 5,6,7,8-Tetrahydrofolate + 0.000215957 Thiamine diphosphate + 0.245675 L-Threonine + 0.0550478 L-Tryptophan + 0.133541 L-Tyrosine + 0.0968419 Undecaprenyl-diphospho-N-acetylmuramoyl-(N-acetylglucosamine)-L-ala-D-glu-meso-2,6-diaminopimeloyl-D-ala-D-ala + 0.139553 UTP + 0.409798 L-Valine + 0.000330231 Zinc → 52.2462 ADP + 52.2462 H+ + 52.242 Phosphate + 0.749462 Diphosphate in the cytosol. Biomass reaction, no gene assigned.